One subsystem of GEM_coregenes_L_reuteri_in_MRS (Wannesvb/2025_GEMS_syncom_vagina), a genome-scale metabolic model of an organism or community that the file does not name: 8 reactions and 2 genes.
The model file names no subsystems; reactions are grouped by the subsystem or pathway that their identifiers have in BiGG, VMH, KEGG or MetaCyc, so a group may be only a fragment of its pathway.

1. 3-dehydroquinate dehydratase, irreversible, EC 4.2.1.10
   3-Dehydroquinate → 3-Dehydroshikimate + H2O  (cytosol)
   Genes: GCF_009733645_1_ASM973364v1_protein_faa_WP_122481515_1

2. Phenylalanine transaminase, EC 2.6.1.1, 2.6.1.5, 2.6.1.57, 2.6.1.9
   2-Oxoglutarate + L-Phenylalanine ⇌ L-Glutamate + Phenylpyruvate  (cytosol)
   Genes: GCF_003174995_1_ASM317499v1_protein_faa_WP_109883536_1

3. Tyrosine transaminase, EC 2.6.1.1, 2.6.1.5, 2.6.1.57, 2.6.1.9
   2-Oxoglutarate + L-Tyrosine ⇌ 3-(4-Hydroxyphenyl)pyruvate + L-Glutamate  (cytosol)
   Genes: GCF_003174995_1_ASM317499v1_protein_faa_WP_109883536_1

4. Prephenate dehydrogenase  NADP, EC 1.3.1.13
   Nicotinamide adenine dinucleotide phosphate + Prephenate ⇌ 3-(4-Hydroxyphenyl)pyruvate + CO2 + Nicotinamide adenine dinucleotide phosphate - reduced  (cytosol)

5. Shikimate kinase, EC 2.7.1.71
   ATP + Shikimate → ADP + H+ + Shikimate 5-phosphate  (cytosol)

6. 3-phosphoshikimate 1-carboxyvinyltransferase, EC 2.5.1.19
   Phosphoenolpyruvate + Shikimate 5-phosphate ⇌ 5-O-(1-Carboxyvinyl)-3-phosphoshikimate + Phosphate  (cytosol)

7. Chorismate synthase, EC 4.2.3.5
   5-O-(1-Carboxyvinyl)-3-phosphoshikimate → Chorismate + Phosphate  (cytosol)

8. Chorismate mutase, EC 5.4.99.5
   Chorismate ⇌ Prephenate  (cytosol)

Subsystem: Tyrosine, Tryptophan, and Phenylalanine Metabolism